Pathway: Fatty acid metabolism - Thermus parvatiensis
KEGG pathway tpar01212
Organism: Thermus parvatiensis (Prokaryotes > Bacteria > Deinococcota > Thermus)
Derived from the reference map by orthology, which does not show that the pathway is active here.
Class: Pathway map

beta-Oxidation (module M00087, partly present)
1. Palmitoyl-CoA => trans-Hexadec-2-enoyl-CoA. Palmitoyl-CoA + FAD <=> trans-Hexadec-2-enoyl-CoA + FADH2 (R01279, EC 1.3.8.7). Catalysed by acyl-CoA dehydrogenase: AV541_05045.
2. trans-Hexadec-2-enoyl-CoA <=> (S)-3-Hydroxyhexadecanoyl-CoA. Reaction R04738. No gene is listed for this step.
3. (S)-3-Hydroxyhexadecanoyl-CoA <=> 3-Oxopalmitoyl-CoA. (S)-3-Hydroxyhexadecanoyl-CoA + NAD+ <=> 3-Oxopalmitoyl-CoA + NADH + H+ (R04737, EC 1.1.1.35). Catalysed by 3-hydroxyacyl-CoA dehydrogenase: AV541_06285.
4. 3-Oxopalmitoyl-CoA <=> Tetradecanoyl-CoA + Acetyl-CoA. Tetradecanoyl-CoA + Acetyl-CoA <=> CoA + 3-Oxopalmitoyl-CoA (R03991, EC 2.3.1.16). Catalysed by acetyl-CoA acyltransferase: AV541_06280.
5. Tetradecanoyl-CoA => trans-Tetradec-2-enoyl-CoA. Tetradecanoyl-CoA + FAD <=> trans-Tetradec-2-enoyl-CoA + FADH2 (R03990, EC 1.3.8.7). Catalysed by acyl-CoA dehydrogenase: AV541_05045.
6. trans-Tetradec-2-enoyl-CoA <=> (S)-3-Hydroxytetradecanoyl-CoA. Reaction R04740. No gene is listed for this step.
7. (S)-3-Hydroxytetradecanoyl-CoA <=> 3-Oxotetradecanoyl-CoA. (S)-3-Hydroxytetradecanoyl-CoA + NAD+ <=> 3-Oxotetradecanoyl-CoA + NADH (R04739, EC 1.1.1.35). Catalysed by 3-hydroxyacyl-CoA dehydrogenase: AV541_06285.
8. 3-Oxotetradecanoyl-CoA <=> Lauroyl-CoA + Acetyl-CoA. Lauroyl-CoA + Acetyl-CoA <=> CoA + 3-Oxotetradecanoyl-CoA (R03858, EC 2.3.1.16). Catalysed by acetyl-CoA acyltransferase: AV541_06280.
9. Lauroyl-CoA => 2-trans-Dodecenoyl-CoA. Lauroyl-CoA + FAD <=> 2-trans-Dodecenoyl-CoA + FADH2 (R03857, EC 1.3.8.7). Catalysed by acyl-CoA dehydrogenase: AV541_05045.
10. 2-trans-Dodecenoyl-CoA <=> (S)-3-Hydroxydodecanoyl-CoA. Reaction R04170. No gene is listed for this step.
11. (S)-3-Hydroxydodecanoyl-CoA <=> 3-Oxododecanoyl-CoA. (S)-3-Hydroxydodecanoyl-CoA + NAD+ <=> 3-Oxododecanoyl-CoA + NADH + H+ (R04741, EC 1.1.1.35). Catalysed by 3-hydroxyacyl-CoA dehydrogenase: AV541_06285.
12. 3-Oxododecanoyl-CoA <=> Decanoyl-CoA + Acetyl-CoA. Decanoyl-CoA + Acetyl-CoA <=> CoA + 3-Oxododecanoyl-CoA (R04742, EC 2.3.1.16). Catalysed by acetyl-CoA acyltransferase: AV541_06280.
13. Decanoyl-CoA => trans-Dec-2-enoyl-CoA. Decanoyl-CoA + FAD <=> trans-Dec-2-enoyl-CoA + FADH2 (R04754, EC 1.3.8.7). Catalysed by acyl-CoA dehydrogenase: AV541_05045.
14. trans-Dec-2-enoyl-CoA <=> (S)-Hydroxydecanoyl-CoA. Reaction R04744. No gene is listed for this step.
15. (S)-Hydroxydecanoyl-CoA <=> 3-Oxodecanoyl-CoA. (S)-Hydroxydecanoyl-CoA + NAD+ <=> 3-Oxodecanoyl-CoA + NADH + H+ (R04743, EC 1.1.1.35). Catalysed by 3-hydroxyacyl-CoA dehydrogenase: AV541_06285.
16. 3-Oxodecanoyl-CoA <=> Octanoyl-CoA + Acetyl-CoA. Octanoyl-CoA + Acetyl-CoA <=> CoA + 3-Oxodecanoyl-CoA (R03778, EC 2.3.1.16). Catalysed by acetyl-CoA acyltransferase: AV541_06280.
17. Octanoyl-CoA => trans-Oct-2-enoyl-CoA. Octanoyl-CoA + FAD <=> trans-Oct-2-enoyl-CoA + FADH2 (R03777, EC 1.3.8.7). Catalysed by acyl-CoA dehydrogenase: AV541_05045.
18. trans-Oct-2-enoyl-CoA <=> (S)-3-Hydroxyoctanoyl-CoA. Reaction R04746. No gene is listed for this step.
19. (S)-3-Hydroxyoctanoyl-CoA <=> 3-Oxooctanoyl-CoA. (S)-3-Hydroxyoctanoyl-CoA + NAD+ <=> 3-Oxooctanoyl-CoA + NADH + H+ (R04745, EC 1.1.1.35). Catalysed by 3-hydroxyacyl-CoA dehydrogenase: AV541_06285.
20. 3-Oxooctanoyl-CoA <=> Hexanoyl-CoA + Acetyl-CoA. Hexanoyl-CoA + Acetyl-CoA <=> CoA + 3-Oxooctanoyl-CoA (R04747, EC 2.3.1.16). Catalysed by acetyl-CoA acyltransferase: AV541_06280.
21. Hexanoyl-CoA => trans-Hex-2-enoyl-CoA. Hexanoyl-CoA + FAD <=> trans-Hex-2-enoyl-CoA + FADH2 (R04751, EC 1.3.8.7). Catalysed by acyl-CoA dehydrogenase: AV541_05045.
22. trans-Hex-2-enoyl-CoA <=> (S)-Hydroxyhexanoyl-CoA. Reaction R04749. No gene is listed for this step.
23. (S)-Hydroxyhexanoyl-CoA <=> 3-Oxohexanoyl-CoA. (S)-Hydroxyhexanoyl-CoA + NAD+ <=> 3-Oxohexanoyl-CoA + NADH + H+ (R04748, EC 1.1.1.35). Catalysed by 3-hydroxyacyl-CoA dehydrogenase: AV541_06285.
24. 3-Oxohexanoyl-CoA <=> Butanoyl-CoA + Acetyl-CoA. Acetyl-CoA + Butanoyl-CoA <=> CoA + 3-Oxohexanoyl-CoA (R01177, EC 2.3.1.16). Catalysed by acetyl-CoA acyltransferase: AV541_06280.
25. Butanoyl-CoA <=> Crotonoyl-CoA. Butanoyl-CoA + FAD <=> FADH2 + Crotonoyl-CoA (R01175, EC 1.3.8.7). Catalysed by acyl-CoA dehydrogenase: AV541_05045.
26. Crotonoyl-CoA <=> (S)-3-Hydroxybutanoyl-CoA. Reaction R03026. No gene is listed for this step.
27. (S)-3-Hydroxybutanoyl-CoA <=> Acetoacetyl-CoA. (S)-3-Hydroxybutanoyl-CoA + NAD+ <=> Acetoacetyl-CoA + NADH + H+ (R01975, EC 1.1.1.35). Catalysed by 3-hydroxyacyl-CoA dehydrogenase: AV541_06285.
28. Acetoacetyl-CoA <=> Acetyl-CoA. 2 Acetyl-CoA <=> CoA + Acetoacetyl-CoA (R00238, EC 2.3.1.16). Catalysed by acetyl-CoA acyltransferase: AV541_06280.

Further reactions
- Acetoacetyl-[acp] => (3R)-3-Hydroxybutanoyl-[acyl-carrier protein]. (3R)-3-Hydroxybutanoyl-[acyl-carrier protein] + NADP+ <=> Acetoacetyl-[acp] + NADPH + H+ (R04533, EC 1.1.1.100). Catalysed by 3-oxoacyl-[acyl-carrier protein] reductase: AV541_06970, AV541_08410, AV541_08625.
- (3R)-3-Hydroxybutanoyl-[acyl-carrier protein] => But-2-enoyl-[acyl-carrier protein]. (3R)-3-Hydroxybutanoyl-[acyl-carrier protein] <=> But-2-enoyl-[acyl-carrier protein] + H2O (R04428, EC 4.2.1.59). Catalysed by 3-hydroxyacyl-[acyl-carrier-protein] dehydratase: AV541_01645.
- 3-Oxohexanoyl-[acp] => (3R)-3-Hydroxyhexanoyl-[acyl-carrier protein]. (3R)-3-Hydroxyhexanoyl-[acyl-carrier protein] + NADP+ <=> 3-Oxohexanoyl-[acp] + NADPH + H+ (R04953, EC 1.1.1.100). Catalysed by 3-oxoacyl-[acyl-carrier protein] reductase: AV541_06970, AV541_08410, AV541_08625.
- (3R)-3-Hydroxyhexanoyl-[acyl-carrier protein] => trans-Hex-2-enoyl-[acp]. (3R)-3-Hydroxyhexanoyl-[acyl-carrier protein] <=> trans-Hex-2-enoyl-[acp] + H2O (R04954, EC 4.2.1.59). Catalysed by 3-hydroxyacyl-[acyl-carrier-protein] dehydratase: AV541_01645.
- 3-Oxooctanoyl-[acp] => (3R)-3-Hydroxyoctanoyl-[acyl-carrier protein]. (3R)-3-Hydroxyoctanoyl-[acyl-carrier protein] + NADP+ <=> 3-Oxooctanoyl-[acp] + NADPH + H+ (R04536, EC 1.1.1.100). Catalysed by 3-oxoacyl-[acyl-carrier protein] reductase: AV541_06970, AV541_08410, AV541_08625.
- (3R)-3-Hydroxyoctanoyl-[acyl-carrier protein] => trans-Oct-2-enoyl-[acp]. (3R)-3-Hydroxyoctanoyl-[acyl-carrier protein] <=> trans-Oct-2-enoyl-[acp] + H2O (R04537, EC 4.2.1.59). Catalysed by 3-hydroxyacyl-[acyl-carrier-protein] dehydratase: AV541_01645.
- 3-Oxodecanoyl-[acp] => (3R)-3-Hydroxydecanoyl-[acyl-carrier protein]. (3R)-3-Hydroxydecanoyl-[acyl-carrier protein] + NADP+ <=> 3-Oxodecanoyl-[acp] + NADPH (R04534, EC 1.1.1.100). Catalysed by 3-oxoacyl-[acyl-carrier protein] reductase: AV541_06970, AV541_08410, AV541_08625.
- (3R)-3-Hydroxydecanoyl-[acyl-carrier protein] => trans-Dec-2-enoyl-[acp]. (3R)-3-Hydroxydecanoyl-[acyl-carrier protein] <=> trans-Dec-2-enoyl-[acp] + H2O (R04535, EC 4.2.1.59). Catalysed by 3-hydroxyacyl-[acyl-carrier-protein] dehydratase: AV541_01645.
- 3-Oxododecanoyl-[acp] => (3R)-3-Hydroxydodecanoyl-[acyl-carrier protein]. (3R)-3-Hydroxydodecanoyl-[acyl-carrier protein] + NADP+ <=> 3-Oxododecanoyl-[acp] + NADPH + H+ (R04964, EC 1.1.1.100). Catalysed by 3-oxoacyl-[acyl-carrier protein] reductase: AV541_06970, AV541_08410, AV541_08625.
- (3R)-3-Hydroxydodecanoyl-[acyl-carrier protein] => trans-Dodec-2-enoyl-[acp]. (3R)-3-Hydroxydodecanoyl-[acyl-carrier protein] <=> trans-Dodec-2-enoyl-[acp] + H2O (R04965, EC 4.2.1.59). Catalysed by 3-hydroxyacyl-[acyl-carrier-protein] dehydratase: AV541_01645.
- 3-Oxotetradecanoyl-[acp] => (3R)-3-Hydroxytetradecanoyl-[acyl-carrier protein]. (3R)-3-Hydroxytetradecanoyl-[acyl-carrier protein] + NADP+ <=> 3-Oxotetradecanoyl-[acp] + NADPH + H+ (R04566, EC 1.1.1.100). Catalysed by 3-oxoacyl-[acyl-carrier protein] reductase: AV541_06970, AV541_08410, AV541_08625.
- (3R)-3-Hydroxytetradecanoyl-[acyl-carrier protein] => trans-Tetradec-2-enoyl-[acp]. (3R)-3-Hydroxytetradecanoyl-[acyl-carrier protein] <=> trans-Tetradec-2-enoyl-[acp] + H2O (R04568, EC 4.2.1.59). Catalysed by 3-hydroxyacyl-[acyl-carrier-protein] dehydratase: AV541_01645.
- 3-Oxohexadecanoyl-[acp] => (3R)-3-Hydroxypalmitoyl-[acyl-carrier protein]. (3R)-3-Hydroxypalmitoyl-[acyl-carrier protein] + NADP+ <=> 3-Oxohexadecanoyl-[acp] + NADPH + H+ (R04543, EC 1.1.1.100). Catalysed by 3-oxoacyl-[acyl-carrier protein] reductase: AV541_06970, AV541_08410, AV541_08625.
- (3R)-3-Hydroxypalmitoyl-[acyl-carrier protein] => trans-Hexadec-2-enoyl-[acp]. (3R)-3-Hydroxypalmitoyl-[acyl-carrier protein] <=> trans-Hexadec-2-enoyl-[acp] + H2O (R04544, EC 4.2.1.59). Catalysed by 3-hydroxyacyl-[acyl-carrier-protein] dehydratase: AV541_01645.
- Acetyl-CoA => Malonyl-CoA. ATP + Acetyl-CoA + HCO3- <=> ADP + Orthophosphate + Malonyl-CoA (R00742, EC 6.4.1.2). Catalysed by acetyl-CoA carboxylase, biotin carboxylase subunit: AV541_05150; acetyl-CoA carboxylase carboxyl transferase subunit alpha: AV541_01915; acetyl-CoA carboxylase carboxyl transferase subunit beta: AV541_01910.
- Acetyl-CoA + Malonyl-[acyl-carrier protein] => Acetoacetyl-[acp]. Acetyl-CoA + Malonyl-[acyl-carrier protein] <=> Acetoacetyl-[acp] + CoA + CO2 (R10707, EC 2.3.1.180). Catalysed by 3-oxoacyl-[acyl-carrier-protein] synthase III: AV541_07230, AV541_08615.
- Hexadecanoic acid => Palmitoyl-CoA. ATP + Hexadecanoic acid + CoA <=> AMP + Palmitoyl-CoA + Diphosphate (R01280, EC 6.2.1.3). Catalysed by long-chain-fatty-acid---CoA ligase: AV541_03640.
- 3-Oxostearoyl-[acp] => (3R)-3-Hydroxyoctadecanoyl-[acyl-carrier protein]. 3-Oxostearoyl-[acp] + NADPH + H+ <=> (3R)-3-Hydroxyoctadecanoyl-[acyl-carrier protein] + NADP+ (R07763, EC 1.1.1.100). Catalysed by 3-oxoacyl-[acyl-carrier protein] reductase: AV541_06970, AV541_08410, AV541_08625.
- (3R)-3-Hydroxyoctadecanoyl-[acyl-carrier protein] => (2E)-Octadecenoyl-[acp]. (3R)-3-Hydroxyoctadecanoyl-[acyl-carrier protein] <=> (2E)-Octadecenoyl-[acp] + H2O (R07764, EC 2.3.1.-, 4.2.1.-). Catalysed by 3-hydroxyacyl-[acyl-carrier-protein] dehydratase: AV541_01645.

Modules complete in this genome
- beta-Oxidation, acyl-CoA synthesis (M00086)

Related pathways
- Citrate cycle (TCA cycle)
